NAD Metabolism in an organism or community that the file does not name
Subsystem of SRR9205964.asm1 (Gibbons-Lab/2021_microbiome_course_data), a genome-scale metabolic model of an organism or community that the file does not name. It holds 6 reactions and 6 genes.
The model file names no subsystems; reactions are grouped by the subsystem or pathway that their identifiers have in BiGG, VMH, KEGG or MetaCyc, so a group may be only a fragment of its pathway.

1. Deamino-NAD+ nucleotidohydrolase (DNADDP), EC 3.6.1.22, 3.6.1.9
   Deamino-NAD+ + H2O → AMP + 2 H+ + Nicotinate D-ribonucleotide  (cytosol)
   Genes: k141_52_3

2. 5'-nucleotidase (NT5C), EC 3.1.3.-, 3.1.3.5
   H2O + Nicotinate D-ribonucleotide → Nicotinate D-ribonucleoside + Phosphate  (cytosol)
   Genes: k141_3_63

3. Nicotinate-mononucleotide adenylyltransferase (NADS2), EC 6.3.5.1
   ATP + Deamino-NAD+ + L-Glutamine + H2O → AMP + L-Glutamate + H+ + NAD+ + Diphosphate  (cytosol)
   Genes: k141_15_44 or k141_16_3

4. Nicotinamide ribonucleotide phosphohydrolase (NMNHYD), EC 3.1.3.-, 3.1.3.5
   H2O + NMN → Phosphate + N Ribosylnicotinamide  (cytosol)
   Genes: k141_3_63

5. Purine nucleoside phosphorylase (PNP), EC 2.4.2.1
   Phosphate + N Ribosylnicotinamide ⇌ H+ + Nicotinamide + Alpha-D-Ribose 1-phosphate  (cytosol)
   Genes: k141_56_23 or k141_62_61

6. Nucleotide phosphatase (NP1), EC 2.4.2.1
   H+ + Nicotinate + Alpha-D-Ribose 1-phosphate → Nicotinate D-ribonucleoside + Phosphate  (cytosol)
   Genes: k141_62_61

Genes: k141_52_3, k141_15_44, k141_16_3, k141_3_63, k141_62_61, k141_56_23